AGORA2 Bifidobacterium breve MCC 1604: Nucleotide interconversion
Organism: Bifidobacterium breve MCC 1604
38 reactions and 22 genes.

1. Adenylate Kinase (ADK1), EC 2.7.4.3
   AMP + ATP <=> 2 ADP  (cytosol)
   Genes: BBM1604_RS00365

2. Adenylate Cyclase (ADNCYC), EC 4.6.1.1
   ATP => 3,5-cyclic AMP(1-) + Diphosphate  (cytosol)
   Genes: BBM1604_RS03150 or BBM1604_RS03150

3. ADPribose Diphosphatase (ADPRDP), EC 3.6.1.13
   ADPribose + H2O => AMP + 2 H+ + alpha-D-Ribose 5-phosphate  (cytosol)
   Genes: BBM1604_RS05060 or BBM1604_RS05085 or BBM1604_RS05285

4. Adenylosuccinate Synthase (ADSS), EC 6.3.4.4
   L-aspartate + GTP + IMP => N6-(1,2-Dicarboxyethyl)-AMP + GDP + 2 H+ + phosphate  (cytosol)
   Genes: BBM1604_RS03275

5. 3, 5-Bisphosphate Nucleotidase (BPNT), EC 3.1.3.7, 3.1.3.97
   H2O + adenosine 3,5-bismonophosphate(4-) => AMP + phosphate  (cytosol)

6. Deoxyguanylate Kinase (dGMP:ATP) (DGK1), EC 2.7.4.12, 2.7.4.13, 2.7.4.8
   ATP + dGMP <=> ADP + dGDP  (cytosol)
   Genes: BBM1604_RS06025

7. IMP Dehydrogenase (IMPD), EC 1.1.1.205
   H2O + IMP + NAD+ => H+ + NADH + Xanthosine 5-phosphate  (cytosol)
   Genes: BBM1604_RS02150 or BBM1604_RS01000

8. GMP Synthase (GMPS2), EC 6.3.5.2
   ATP + L-glutamine + H2O + Xanthosine 5-phosphate => AMP + L-glutamate + GMP + 2 H+ + Diphosphate  (cytosol)
   Genes: BBM1604_RS04985

9. Guanylate Kinase (GMP:ATP) (GK1), EC 2.7.4.8
   ATP + GMP <=> ADP + GDP  (cytosol)
   Genes: BBM1604_RS06025

10. guanylate kinase (GMPdATP) (GK2), EC 2.7.4.8
   dATP + GMP <=> dADP + GDP  (cytosol)
   Genes: BBM1604_RS06025

11. ATP:AMP Phosphotransferase Ec:2.7.4.11 (r0345)
   ATP + dAMP(2-) <=> ADP + dADP  (cytosol)
   Genes: BBM1604_RS00365

12. 5-Nucleotidase (GMP) (NTD9), EC 3.1.3.5
   GMP + H2O => Guanosine + phosphate  (cytosol)
   Genes: BBM1604_RS08215

13. Guanosine ribohydrolase (GNNUC), EC 3.2.2.1
   Guanosine + H2O => Guanine + D-ribose  (cytosol)
   Genes: BBM1604_RS01230 or BBM1604_RS04500

14. 5-Nucleotidase (XMP) (NTD10), EC 3.1.3.5
   H2O + Xanthosine 5-phosphate => phosphate + xanthosine  (cytosol)
   Genes: BBM1604_RS08215

15. Xanthosine hydrolase (XTSNH), EC 3.2.2.8
   H2O + xanthosine => D-ribose + Xanthine  (cytosol)
   Genes: BBM1604_RS01230 or BBM1604_RS04500

16. Inosine hydrolase (INSH), EC 3.2.2.8
   H2O + Inosine => Hypoxanthine + D-ribose  (cytosol)
   Genes: BBM1604_RS01230 or BBM1604_RS04500

17. Nucleoside-Diphosphate Kinase (ATP:GDP) (NDPK1), EC 2.7.4.6
   ATP + GDP <=> ADP + GTP  (cytosol)

18. Nucleoside-Diphosphate Kinase (ATP:UDP) (NDPK2), EC 2.7.4.6
   ATP + UDP <=> ADP + UTP  (cytosol)

19. CTP Synthase (NH3) (CTPS1), EC 6.3.4.2
   ATP + Ammonium + UTP => ADP + CTP + 2 H+ + phosphate  (cytosol)
   Genes: BBM1604_RS08700

20. dCTP deaminase (DCTPD2), EC 3.5.4.13
   CTP + H2O + H+ => Ammonium + UTP  (cytosol)
   Genes: BBM1604_RS06555

21. ribonucleoside-triphosphate reductase (UTP) (RNTR4), EC 1.17.4.2
   Reduced thioredoxin + UTP => dUTP + H2O + Oxidized thioredoxin  (cytosol)
   Genes: BBM1604_RS01125

22. ribonucleoside-triphosphate reductase (CTP) (RNTR3), EC 1.17.4.2
   CTP + Reduced thioredoxin => dCTP + H2O + Oxidized thioredoxin  (cytosol)
   Genes: BBM1604_RS01125

23. dCTP deaminase (DCTPD), EC 3.5.4.13
   dCTP + H2O + H+ => dUTP + Ammonium  (cytosol)
   Genes: BBM1604_RS06555

24. 5-Nucleotidase (dAMP) (NTD6), EC 3.1.3.5, 3.1.3.89
   dAMP(2-) + H2O => 2-deoxyadenosine + phosphate  (cytosol)
   Genes: BBM1604_RS08215

25. 5-Nucleotidase (AMP) (NTD7), EC 3.1.3.5
   AMP + H2O => Adenosine + phosphate  (cytosol)
   Genes: BBM1604_RS08215

26. 5-Nucleotidase (dGMP) (NTD8), EC 3.1.3.5, 3.1.3.89
   dGMP + H2O => Deoxyguanosine + phosphate  (cytosol)
   Genes: BBM1604_RS08215

27. Ribonucleoside-Diphosphate Reductase (ADP) (RNDR1), EC 1.17.4.1
   ADP + Reduced thioredoxin => dADP + H2O + Oxidized thioredoxin  (cytosol)
   Genes: BBM1604_RS06700 and BBM1604_RS06690 and BBM1604_RS06695

28. Ribonucleoside-Diphosphate Reductase (GDP) (RNDR2), EC 1.17.4.1
   GDP + Reduced thioredoxin => dGDP + H2O + Oxidized thioredoxin  (cytosol)
   Genes: BBM1604_RS06690 and BBM1604_RS06695 and BBM1604_RS06700

29. Ribonucleoside-Diphosphate Reductase (CDP) (RNDR3), EC 1.17.4.1
   CDP + Reduced thioredoxin => dCDP + H2O + Oxidized thioredoxin  (cytosol)
   Genes: BBM1604_RS06700 and BBM1604_RS06695 and BBM1604_RS06690

30. Ribonucleoside-Diphosphate Reductase (UDP) (RNDR4), EC 1.17.4.1
   Reduced thioredoxin + UDP => dUDP + H2O + Oxidized thioredoxin  (cytosol)
   Genes: BBM1604_RS06700 and BBM1604_RS06695 and BBM1604_RS06690

31. ribonucleoside-triphosphate reductase (ATP) (RNTR1), EC 1.17.4.2
   ATP + Reduced thioredoxin => dATP + H2O + Oxidized thioredoxin  (cytosol)
   Genes: BBM1604_RS01125

32. ribonucleoside-triphosphate reductase (GTP) (RNTR2), EC 1.17.4.2
   GTP + Reduced thioredoxin => dGTP + H2O + Oxidized thioredoxin  (cytosol)
   Genes: BBM1604_RS01125

33. Nucleoside triphosphate tripolyhydrolase (NTPTP1), EC 3.1.5.1
   dGTP + H2O => Deoxyguanosine + triphosphate(5-)  (cytosol)
   Genes: BBM1604_RS09195

34. adenylate kinase (Inorganic triphosphate) (ADK2), EC 2.7.4.3
   AMP + triphosphate(5-) <=> ADP + Diphosphate  (cytosol)
   Genes: BBM1604_RS00365

35. Thymidylate Synthase (TMDS), EC 2.1.1.45
   dUMP + 5,10-Methylenetetrahydrofolate => 7,8-Dihydrofolate + dTMP  (cytosol)
   Genes: BBM1604_RS00655

36. DTMP Kinase (DTMPK), EC 2.7.4.12, 2.7.4.13, 2.7.4.9
   ATP + dTMP => ADP + dTDP  (cytosol)
   Genes: BBM1604_RS03635

37. Nucleoside-Diphosphate Kinase (ATP:dTDP) (NDPK4), EC 2.7.4.6
   ATP + dTDP <=> ADP + dTTP  (cytosol)

38. uridylate kinase (UMP) (URIDK1), EC 2.7.4.22
   ATP + UMP => ADP + UDP  (cytosol)